Cardiolipin Biosynthesis CL(22:6(4Z,7Z,10Z,13Z,16Z,19Z)/16:0/20:5(5Z,8Z,11Z,14Z,17Z)/18:2(9Z,12Z)) (SMP0234330)

Organism: Homo sapiens
Category: Metabolite Pathway / Metabolic

Summary:
Cardiolipin (CL) is an important component of the inner mitochondrial membrane where it constitutes about 20% of the total lipid composition. It is essential for the optimal function of numerous enzymes that are involved in mitochondrial energy metabolism (Wikipedia). Cardiolipin biosynthesis occurs mainly in the mitochondria, but there also exists an alternative synthesis route for CDP-diacylglycerol that takes place in the endoplasmic reticulum. This second route may supplement this pathway. All membrane-localized enzymes are coloured dark green in the image. First, dihydroxyacetone phosphate (or glycerone phosphate) from glycolysis is used by the cytosolic enzyme glycerol-3-phosphate dehydrogenase [NAD(+)] to synthesize sn-glycerol 3-phosphate. Second, the mitochondrial outer membrane enzyme glycerol-3-phosphate acyltransferase esterifies an acyl-group to the sn-1 position of sn-glycerol 3-phosphate to form 1-acyl-sn-glycerol 3-phosphate (lysophosphatidic acid or LPA). Third, the enzyme 1-acyl-sn-glycerol-3-phosphate acyltransferase converts LPA into phosphatidic acid (PA or 1,2-diacyl-sn-glycerol 3-phosphate) by esterifying an acyl-group to the sn-2 position of the glycerol backbone. PA is then transferred to the inner mitochondrial membrane to continue cardiolipin synthesis. Fourth, magnesium-dependent phosphatidate cytidylyltransferase catalyzes the conversion of PA into CDP-diacylglycerol. Fifth, CDP-diacylglycerol--glycerol-3-phosphate 3-phosphatidyltransferase synthesizes phosphatidylglycerophosphate (PGP). Sixth, phosphatidylglycerophosphatase and protein-tyrosine phosphatase dephosphorylates PGP to form phosphatidylglycerol (PG). Last, cardiolipin synthase catalyzes the synthesis of cardiolipin by transferring a phosphatidyl group from a second CDP-diacylglycerol to PG. It requires a divalent metal cation cofactor.

Reactions among these elements:
1. Cytidine triphosphate + PA(22:6(4Z,7Z,10Z,13Z,16Z,19Z)/16:0) => Pyrophosphate + CDP-DG(22:6(4Z,7Z,10Z,13Z,16Z,19Z)/16:0); catalysed by Phosphatidate cytidylyltransferase 2 (CDS2)
2. Dihydroxyacetone phosphate + NADH => Glycerol 3-phosphate + NAD; catalysed by Glycerol-3-phosphate dehydrogenase [NAD(+)], cytoplasmic (GPD1)
3. CDP-DG(22:6(4Z,7Z,10Z,13Z,16Z,19Z)/16:0) + Glycerol 3-phosphate => PGP(22:6(4Z,7Z,10Z,13Z,16Z,19Z)/16:0) + Cytidine monophosphate; catalysed by CDP-diacylglycerol--glycerol-3-phosphate 3-phosphatidyltransferase, mitochondrial (PGS1)
4. Docosahexaenoyl-CoA + Glycerol 3-phosphate => Coenzyme A + LysoPA(22:6(4Z,7Z,10Z,13Z,16Z,19Z)/0:0); catalysed by Glycerol-3-phosphate acyltransferase (GPAM)

Proteins:
Glycerol-3-phosphate dehydrogenase [NAD(+)], cytoplasmic (GPD1, P21695); 1-Acyl-sn-glycerol-3-phosphate acyltransferase epsilon (AGPAT5, Q9NUQ2); Phosphatidate cytidylyltransferase 2 (CDS2, O95674); CDP-diacylglycerol--glycerol-3-phosphate 3-phosphatidyltransferase, mitochondrial (PGS1, Q32NB8); Phosphatidylglycerophosphatase and protein-tyrosine phosphatase 1 (PTPMT1, Q8WUK0); Cardiolipin synthase (CRLS1, Q9UJA2); Glycerol-3-phosphate acyltransferase

Genes in the diagram:
GPAM

Metabolites:
CDP-DG(22:6(4Z,7Z,10Z,13Z,16Z,19Z)/16:0); Coenzyme A; Cytidine monophosphate; Cytidine triphosphate; Dihydroxyacetone phosphate; Docosahexaenoyl-CoA; Glycerol 3-phosphate; Hydrogen Ion; LysoPA(22:6(4Z,7Z,10Z,13Z,16Z,19Z)/0:0); NAD; NADH; PA(22:6(4Z,7Z,10Z,13Z,16Z,19Z)/16:0); PG(16:0/16:0); PGP(22:6(4Z,7Z,10Z,13Z,16Z,19Z)/16:0); Phosphate; Pyrophosphate; Water

References:
PMID 16678169, PMID 21173190, PMID 22409430, PMID 18238778, PMID 24549054, PMID 7772607, PMID 14702039, PMID 17974005